One subsystem of GCA_013009555.1 (dienerlab/2026_strain_course), a genome-scale metabolic model of an organism or community that the file does not name: 6 reactions and 6 genes.

- Pyruvate + H+ + Glyceraldehyde3-phosphate -> CO2 + 1-deoxy-D-xylulose5-phosphate in the cytosol. 1-Deoxy-D-xylulose-5-phosphate pyruvate-lyase (carboxylating) (EC 2.2.1.7), encoded by CP046176_1_2134 or CP046176_1_478. KEGG R05636; MetaNetX MNXR97831.
- 1-deoxy-D-xylulose5-phosphate + C-terminal Gly-NH-CH(2)-C(O)SH residue + Iminoglycine -> 2 H2O + C-terminal Gly-Gly residue + (2R,5Z)-4-methyl-5-[2-(phosphonatooxy)ethylidene]-2,5-dihydro-1,3-thiazole-2-carboxylate in the cytosol. thiazole synthase (EC 2.8.1.10), encoded by CP046176_1_2507.
- ATP + C-terminal Gly-Gly residue -> PPi + Adenylated-ThiS-Proteins in the cytosol. ATP:[ThiS] adenylyltransferase (EC 2.7.7.73), encoded by CP046176_1_2512.
- 2 Reducedferredoxin + a ThiI persulfide + Adenylated-ThiS-Proteins -> AMP + 2 Oxidizedferredoxin + a [ThiI sulfur-carrier protein]-L-cysteine + C-terminal Gly-NH-CH(2)-C(O)SH residue in the cytosol. RXN-9788 (EC 2.8.1.7), encoded by CP046176_1_182.
- L-Cysteine + a [ThiI sulfur-carrier protein]-L-cysteine -> L-Alanine + a ThiI persulfide in the cytosol. RXN-9787 (EC 2.8.1.7), encoded by CP046176_1_182.
- NADPH + S-Adenosyl-L-methionine + L-Tyrosine -> H+ + NADP + L-Methionine + 5'-Deoxyadenosine + Iminoglycine + p-Cresol in the cytosol. 2-iminoacetate synthase (EC 4.1.99.19), encoded by CP046176_1_2511.

Subsystem: thiazole component of thiamine diphosphate biosynthesis I